Tryptophan metabolism in Escherichia coli O104 H4 str Ec11 4987
Subsystem of AGORA2 Escherichia coli O104 H4 str Ec11 4987, a genome-scale metabolic model of Escherichia coli O104 H4 str Ec11 4987, version 2.01. It holds 18 reactions and 28 genes.

- 5-hydroxy-L-tryptophan + H+ → CO2 + Serotonin in the cytosol. 5-Hydroxy-L-Tryptophan Decarboxy-Lyase (EC 4.1.1.28), encoded by WP_001005579.1 or BAE69_RS14195.
- 5-hydroxykynurenine + H+ → 5-Hydroxykynurenamine + CO2 in the cytosol. 5-Hydroxykynurenamine Decarboxy-Lyase (EC 4.1.1.28), encoded by WP_001005579.1 or BAE69_RS14195.
- 2 Acetyl-CoA ⇌ Acetoacetyl-CoA + CoA in the cytosol. Acetyl Coenzyme A C-Acetyltransferase (EC 2.3.1.9), encoded by (WP_000438788.1 or BAE69_RS04870 or BAE69_RS13590 or WP_000531990.1) or (BAE69_RS04870 or WP_001206184.1 or WP_000656051.1 or BAE69_RS07455 or BAE69_RS13590).
- chorismate + L-glutamine → anthranilate + L-glutamate + H+ + Pyruvate in the cytosol. anthranilate synthase (EC 4.1.3.27), encoded by 1240763.3.4936_2_5.peg or 1240763.3.4937_1.peg or 1240763.3.559_1.peg.
- anthranilate + 5-Phospho-alpha-D-ribose 1-diphosphate → Diphosphate + N-(5-Phospho-D-ribosyl)anthranilate in the cytosol. anthranilate phosphoribosyltransferase (EC 2.4.2.18), encoded by 1240763.3.4936_2_5.peg.
- N-(5-Phospho-D-ribosyl)anthranilate ⇌ 1-(2-Carboxyphenylamino)-1-deoxy-D-ribulose 5-phosphate in the cytosol. phosphoribosylanthranilate isomerase (EC 5.3.1.24), encoded by 1240763.3.4935_9_6.peg.
- 1-(2-Carboxyphenylamino)-1-deoxy-D-ribulose 5-phosphate + H+ → C-(3-Indolyl)-glycerol 3-phosphate + CO2 + H2O in the cytosol. indole-3-glycerol-phosphate synthase (EC 4.1.1.48), encoded by 1240763.3.4935_9_6.peg.
- C-(3-Indolyl)-glycerol 3-phosphate + L-serine → Glyceraldehyde 3-phosphate + H2O + L-tryptophan in the cytosol. tryptophan synthase (indoleglycerol phosphate) (EC 4.2.1.20), encoded by 1240763.3.4933_10.peg or 1240763.3.4934_11.peg.
- C-(3-Indolyl)-glycerol 3-phosphate ⇌ Glyceraldehyde 3-phosphate + Indole in the cytosol. (1S,2R)-1-C-(indol-3-yl)glycerol 3-phosphate (EC 4.2.1.20), encoded by (BAE69_RS24690 and BAE69_RS24685) or BAE69_RS18770.
- Indole + L-serine → H2O + L-tryptophan in the cytosol. tryptophan synthase (indole) (EC 4.2.1.122, 4.2.1.20), encoded by (BAE69_RS24685 and BAE69_RS24690) or BAE69_RS18770.
- H+ + L-tryptophan → CO2 + Tryptamine in the cytosol. L-Tryptophan Decarboxy-Lyase (EC 4.1.1.28), encoded by WP_001005579.1 or BAE69_RS14195.
- O2 + L-tryptophan → CO2 + H2O + Indole-3-acetamide in the cytosol. Tryptophan 2-monooxygenase (EC 1.13.12.3), no gene assigned.
- H2O + L-tryptophan → Indole + Ammonium + Pyruvate in the cytosol. Tryptophanase (L-tryptophan) irreversible, no gene assigned.
- chorismate + Ammonium → anthranilate + H2O + H+ + Pyruvate in the cytosol. anthranilate synthase 2 (EC 4.1.3.27), encoded by (BAE69_RS24705 and BAE69_RS24700) or (WP_000052202.1 or BAE69_RS18600).
- 5-(beta-Formylethyl)-4,6-dihydroxypicolinate + H2O + NADP+ ⇌ 5-(beta-Carboxyethyl)-4,6-dihydroxypicolinate + 2 H+ + NADPH in the cytosol. 5-(2-Formylethyl)-4,6-dihydroxypicolinate: NADP+ Oxidoreductase, encoded by WP_001289162.1 or WP_000799956.1 or BAE69_RS10935.
- 5-(beta-Formylethyl)-4,6-dihydroxypicolinate + H2O + NAD+ ⇌ 5-(beta-Carboxyethyl)-4,6-dihydroxypicolinate + 2 H+ + NADH in the cytosol. 5-(2-Formylethyl)-4,6-dihydroxypicolinate: NAD+ Oxidoreductase, encoded by WP_000799956.1 or BAE69_RS10935 or WP_001289162.1.
- 2 3-hydroxyanthranilate + 4 O2 → Cinnavalininate + 2 Hydrogen peroxide + 4 H+ + 2 superoxide in the cytosol. Catalase (EC 1.11.1.6), encoded by BAE69_RS01210 or BAE69_RS14125.
- cis,cis-2-amino-3-(3-oxoprop-1-enyl)but-2-enedioate + H+ → 2-aminomuconate 6-semialdehyde(1-) + CO2 in the cytosol. Picolinic Acid Decarboxylase (EC 4.1.1.45), encoded by WP_001265681.1.